Organism: Saccharomyces cerevisiae S288C
Source: YMDB

Reactions of these enzymes among the pathway's metabolites
1. PA(16:0/16:0) + hydron + Cytidine triphosphate => Pyrophosphate + CDP-DG(16:0/16:0); enzyme: Phosphatidate cytidylyltransferase (CDS1), Phosphatidate cytidylyltransferase, mitochondrial (TAM41)
2. CDP-DG(16:0/16:0) + Glycerol 3-phosphate => PGP(16:0/16:0) + hydron + Cytidine monophosphate; enzyme: CDP-diacylglycerol--glycerol-3-phosphate 3-phosphatidyltransferase (PGS1)
3. PGP(16:0/16:0) + water => phosphate + PG(16:0/16:0); enzyme: Phosphatidylglycerophosphatase GEP4, mitochondrial (GEP4)
4. PG(16:0/16:0) + CDP-DG(18:0/20:1(11Z)) => Cytidine monophosphate + Hydrogen Ion + CL(16:0/16:0/18:0/20:1(11Z)); enzyme: Cardiolipin synthase (CRD1)
5. CL(16:0/16:0/18:0/20:1(11Z)) => 1-MLCL(0:0/16:0/16:0/18:0); enzyme: Cld1p (N1P9W4)
6. 2-MLCL(16:0/16:0/18:0/0:0) => CL(16:0/16:0/18:0/20:1(11Z)); enzyme: Taz1p (N1NWI7)

Proteins
Probable 1-acyl-sn-glycerol-3-phosphate acyltransferase (SLC1, YDL052C, P33333); Glycerol-3-phosphate O-acyltransferase 1 (GPT1, YBL011W, P32784); Glycerol-3-phosphate O-acyltransferase 2 (GPT2, YKR067W, P36148); Lysophospholipid acyltransferase (ALE1, YOR175C, Q08548); CDP-diacylglycerol--glycerol-3-phosphate 3-phosphatidyltransferase (PGS1, YCL004W, P25578); Phosphatidate cytidylyltransferase (CDS1, YBR029C, P38221); Cardiolipin synthase (CRD1, YDL142C, Q07560); Lipase 5 (TGL5, YOR081C, Q12043); Lipase 4 (TGL4, YKR089C, P36165); Phosphatidylglycerophosphatase GEP4, mitochondrial (GEP4, YHR100C, P38812); Taz1p (N1NWI7); Cld1p (N1P9W4); Mitochondrial distribution and morphology protein 35 (MDM35, YKL053C-A, O60200); Mitochondrial distribution and morphology protein 10 (MDM10, YAL010C, P18409); Maintenance of mitochondrial morphology protein 1 (MMM1, YLL006W, P41800); Mitochondrial distribution and morphology protein 34 (MDM34, YGL219C, P53083); Phosphatidate cytidylyltransferase, mitochondrial (TAM41, YGR046W, P53230); Protein UPS1, mitochondrial (UPS1, YLR193C, Q05776); Lysophosphatidic acid:oleoyl-CoA acyltransferase 1 (LOA1, YPR139C, Q06508); Mitochondrial distribution and morphology protein 12 (MDM12, YOL009C, Q92328)

Metabolites
Coenzyme A; Glycerol 3-phosphate; Pyrophosphate; LPA(16:0/0:0); Cytidine triphosphate; Palmityl-CoA; Dihydroxyacetone phosphate; Cytidine monophosphate; NADPH; NADP; hexadec-2-enoyl-CoA; palmitoyl-CoA; hydron; water; phosphate; PA(16:0/16:0); PA(16:0/16:1(9Z)); CL(16:0/16:0/18:0/20:1(11Z)); 1-MLCL(0:0/16:0/16:0/18:0); 2-MLCL(16:0/16:0/18:0/0:0); CDP-DG(16:0/16:0); CDP-DG(18:0/20:1(11Z)); PGP(16:0/16:0); PG(16:0/16:0); Glycerone phosphate

Pathway: Cardiolipin Biosynthesis CL(16:0/16:0/18:0/20:1(11Z)) (PW012441)